One subsystem of Lactobacillus plantarum strain DSM 2601 (Tjmoutinho/Lactobacillus), a genome-scale metabolic model of Lactiplantibacillus plantarum: 9 reactions and 18 genes.
The model file names no subsystems; reactions are grouped by the subsystem or pathway that their identifiers have in BiGG, VMH, KEGG or MetaCyc, so a group may be only a fragment of its pathway.

1. (R)-Lactate:ferricytochrome-c 2-oxidoreductase, EC 1.1.2.4
   2 Cytochrome c3+ + D-Lactate <=> Pyruvate + 2 H+ + 2 Cytochrome c2+  (cytosol)
   Genes: 1590_._345_._peg_._1623 or 1590_._345_._peg_._540

2. Pyruvate:oxygen 2-oxidoreductase (phosphorylating), EC 1.2.3.3
   O2 + Phosphate + Pyruvate + H+ => CO2 + H2O2 + Acetylphosphate  (cytosol)
   Genes: 1590_._345_._peg_._1344 or 1590_._345_._peg_._1603 or 1590_._345_._peg_._1605 or 1590_._345_._peg_._877 or 1590_._345_._peg_._879

3. ATP:pyruvate,water phosphotransferase, EC 2.7.9.2
   H2O + ATP + Pyruvate => Phosphate + AMP + Phosphoenolpyruvate + 3 H+  (cytosol)
   Genes: 1590_._345_._peg_._417

4. (R)-Lactate:NAD+ oxidoreductase, EC 1.1.1.28
   NAD + D-Lactate <=> NADH + Pyruvate + H+  (cytosol)
   Genes: (1590_._345_._peg_._1623 or 1590_._345_._peg_._540) or (1590_._345_._peg_._1623 or 1590_._345_._peg_._540)

5. (S)-Lactate:ferricytochrome-c 2-oxidoreductase, EC 1.1.2.3
   2 Cytochrome c3+ + L-Lactate <=> Pyruvate + 2 H+ + 2 Cytochrome c2+  (cytosol)
   Genes: 1590_._345_._peg_._1170 or 1590_._345_._peg_._1814 or 1590_._345_._peg_._2492 or 1590_._345_._peg_._3125 or 1590_._345_._peg_._753

6. Acetyl-CoA:formate C-acetyltransferase, EC 2.3.1.54
   Acetyl-CoA + Formate <=> CoA + Pyruvate  (cytosol)
   Genes: 1590_._345_._peg_._1008 or 1590_._345_._peg_._1009

7. oxaloacetate carboxy-lyase (pyruvate-forming), EC 1.1.1.38, 1.1.1.40, 4.1.1.112
   Oxaloacetate + H+ => CO2 + Pyruvate  (cytosol)
   Genes: 1590_._345_._peg_._261

8. (S)-malate:NAD+ oxidoreductase (decarboxylating), EC 1.1.1.38, 1.1.1.39
   NAD + L-Malate => NADH + CO2 + Pyruvate  (cytosol)
   Genes: 1590_._345_._peg_._1832

9. (S)-Malate:NADP+ oxidoreductase(oxaloacetate-decarboxylating), EC 1.1.1.40
   NADP + L-Malate => NADPH + CO2 + Pyruvate  (cytosol)
   Genes: 1590_._345_._peg_._1817

Genes: 1590_._345_._peg_._1344, 1590_._345_._peg_._1603, 1590_._345_._peg_._1605, 1590_._345_._peg_._877, 1590_._345_._peg_._879, 1590_._345_._peg_._1623, 1590_._345_._peg_._540, 1590_._345_._peg_._417, 1590_._345_._peg_._261, 1590_._345_._peg_._1170, 1590_._345_._peg_._1814, 1590_._345_._peg_._2492, 1590_._345_._peg_._3125, 1590_._345_._peg_._753, 1590_._345_._peg_._1832, 1590_._345_._peg_._1817, 1590_._345_._peg_._1008, 1590_._345_._peg_._1009

Subsystem: Pyruvate metabolism